Pathway: Amino sugar and nucleotide sugar metabolism - Nocardioides sp. WV_118_6
KEGG pathway nocw00520
Organism: Nocardioides sp. WV_118_6 (Prokaryotes > Bacteria > Actinomycetota > Nocardioides)
The steps and any description are KEGG's general ones. This genome's genes are matched to them by orthology.
Only part of this genome's gene assignments is listed here.
Class: Metabolism > Glycan biosynthesis and metabolism

UDP-GlcNAc biosynthesis, prokaryotes, Fru-6P => UDP-GlcNAc (module M00909, complete in this genome):
1. D-Fructose 6-phosphate => D-Glucosamine 6-phosphate. L-Glutamine + D-Fructose 6-phosphate <=> L-Glutamate + D-Glucosamine 6-phosphate (R00768, EC 2.6.1.16). Catalysed by glutamine---fructose-6-phosphate transaminase (isomerizing): glmS (ABFU82_21700), glmS (ABFU82_26655).
2. D-Glucosamine 6-phosphate <=> alpha-D-Glucosamine 1-phosphate. alpha-D-Glucosamine 1-phosphate <=> D-Glucosamine 6-phosphate (R02060, EC 5.4.2.10). Catalysed by phosphoglucosamine mutase: glmM (ABFU82_26620).
3. alpha-D-Glucosamine 1-phosphate => N-Acetyl-alpha-D-glucosamine 1-phosphate. Acetyl-CoA + alpha-D-Glucosamine 1-phosphate <=> CoA + N-Acetyl-alpha-D-glucosamine 1-phosphate (R05332, EC 2.3.1.157). Catalysed by bifunctional UDP-N-acetylglucosamine pyrophosphorylase / glucosamine-1-phosphate N-acetyltransferase: glmU (ABFU82_14590).
4. N-Acetyl-alpha-D-glucosamine 1-phosphate => UDP-N-acetyl-alpha-D-glucosamine. UTP + N-Acetyl-alpha-D-glucosamine 1-phosphate <=> Diphosphate + UDP-N-acetyl-alpha-D-glucosamine (R00416, EC 2.7.7.23). Catalysed by bifunctional UDP-N-acetylglucosamine pyrophosphorylase / glucosamine-1-phosphate N-acetyltransferase: glmU.

GDP-Man biosynthesis, Fru-6P => GDP-Man (module M01000, complete in this genome):
1. D-Fructose 6-phosphate <=> D-Mannose 6-phosphate. D-Mannose 6-phosphate <=> D-Fructose 6-phosphate (R00772, EC 5.3.1.8). Catalysed by mannose-6-phosphate isomerase: manA (ABFU82_14940).
2. D-Mannose 6-phosphate <=> D-Mannose 1-phosphate (R01818, EC 5.4.2.8). Catalysed by phosphomannomutase: ABFU82_13395.
3. D-Mannose 1-phosphate <=> GDP-mannose. Reaction R00885.

Further reactions:
  UDP-N-acetyl-alpha-D-glucosamine <=> UDP-N-acetyl-D-mannosamine (R00420, EC 5.1.3.14). Catalysed by UDP-N-acetylglucosamine 2-epimerase (non-hydrolysing): wecB (ABFU82_23680).
  alpha-D-Glucose 6-phosphate <=> beta-D-Fructose 6-phosphate (R02740, EC 5.3.1.9). Catalysed by glucose-6-phosphate isomerase: pgi (ABFU82_07105).
  alpha-D-Glucose 6-phosphate <=> D-Fructose 6-phosphate (R13199, EC 5.3.1.9). Catalysed by glucose-6-phosphate isomerase: pgi.
  D-Glucose 1-phosphate => dTDP-glucose. dTTP + D-Glucose 1-phosphate <=> Diphosphate + dTDP-glucose (R02328, EC 2.7.7.24). Catalysed by glucose-1-phosphate thymidylyltransferase: rfbA (ABFU82_23655).

Modules complete in this genome:
  UDP-GlcNAc biosynthesis, prokaryotes, Fru-6P => UDP-GlcNAc (M00909)
  UDP-MurNAc biosynthesis, Fru-6P => UDP-MurNAc (M00995)
  GDP-Man biosynthesis, Fru-6P => GDP-Man (M01000)
